One subsystem of KBase model GCF_000632985.1, a genome-scale metabolic model of Neorickettsia helminthoeca str. Oregon: 3 reactions and 3 genes.
The model file names no subsystems; reactions are grouped by the subsystem or pathway that their identifiers have in BiGG, VMH, KEGG or MetaCyc, so a group may be only a fragment of its pathway.

- L-Alanine + H+ + Pimeloyl-CoA => CoA + CO2 + 8-Amino-7-oxononanoate in the cytosol. 6-Carboxyhexanoyl-CoA:L-alanine C-carboxyhexanoyltransferase (decarboxylating) (EC 2.3.1.47), encoded by NHE_RS02590.
- S-Adenosyl-L-methionine + 8-Amino-7-oxononanoate <=> 7-8-Diaminononanoate + S-Adenosyl-4-methylthio-2-oxobutanoate in the cytosol. S-Adenosyl-L-methionine:8-amino-7-oxononanoate aminotransferase (EC 2.6.1.62), encoded by NHE_RS02610.
- ATP + CO2 + 7-8-Diaminononanoate => ADP + Phosphate + 3 H+ + Dethiobiotin in the cytosol. 7,8-Diaminononanoate:carbon-dioxide cyclo-ligase (EC 6.3.3.3), encoded by NHE_RS02605.

Genes: NHE_RS02610, NHE_RS02605, NHE_RS02590

Subsystem: Biotin metabolism